1-Acyl-sn-glycero-3-phosphoglycerol (N-C12:0) metabolism (SMP0694775)

Organism: Ehrlichia chaffeensis
Category: Metabolite Pathway / Metabolic
Propagated by homology from SMP0653493

Summary:
The metabolism of 1-Acyl-sn-glycero-3-phosphoethanolamine compounds represents a tightly coordinated sequence of biosynthetic and degradative processes that connect lipid metabolism with central carbon pathways such as glycolysis. The pathway typically begins with the formation of glycerol 3-phosphate, generated through the NADPH-dependent reduction of dihydroxyacetone phosphate (DHAP) by glycerol-3-phosphate dehydrogenase, linking the lipid pathway to glycolytic intermediates. This glycerol 3-phosphate then serves as a foundational scaffold for phospholipid biosynthesis. In the first acylation step, glycerol-3-phosphate acyltransferase transfers an acyl group from a corresponding acyl-CoA (such as lauroyl-, myristoyl-, or palmitoyl-CoA) to the sn-1 position, producing a lysophosphatidic acid (LysoPA) species. A second acyl chain, typically unsaturated, is added at the sn-2 position by 1-acylglycerol-3-phosphate O-acyltransferase, forming a fully acylated phosphatidic acid (PA). This PA is then activated by CDP-diglyceride synthetase using cytidine triphosphate (CTP) to yield CDP-diacylglycerol (CDP-DG), a key intermediate in the biosynthesis of phospholipids. Through the action of phosphatidylserine synthase, L-serine is incorporated to form phosphatidylserine (PS), which is subsequently decarboxylated by phosphatidylserine decarboxylase to produce phosphatidylethanolamine (PE). This PE can then undergo N-acylation of its ethanolamine headgroup, catalyzed by phospholipase A1, which transfers an additional acyl group (often saturated) from an acyl-CoA to form 1-Acyl-sn-glycero-3-phosphoethanolamine (N-acyl-PE). At this point, the N-acyl-PE molecule may function as a membrane-associated signaling or structural lipid. However, it can also be routed back into central metabolism. Glycerophosphoryl diester phosphodiesterase hydrolyzes the compound to yield 1-acyl-sn-glycerol 3-phosphate, ethanolamine, and a proton. The liberated ethanolamine is further catabolized by ethanolamine ammonia-lyase, which converts it into acetaldehyde and ammonia. Acetaldehyde is then oxidized by acetaldehyde dehydrogenase in the presence of NAD⁺ and Coenzyme A to form acetyl-CoA, a core metabolic intermediate that feeds directly into the TCA cycle or glycolysis via the acetyl-CoA.